Nitrogen metabolism in Achromobacter
Subsystem of Fig3A_workspace (cristalzucsd/Achromobacter_xylosoxidans), a genome-scale metabolic model of Achromobacter. It holds 6 reactions and 10 genes.

1. Ammonia monooxygenase
   2 H+ [cytosol] + Ammonium [periplasm] + Ubiquinol-8 [cytosol] + O2 [periplasm] -> H2O [periplasm] + 3 H+ [periplasm] + Ubiquinone-8 [cytosol] + Hydroxylamine [periplasm]
   Genes: 222.273.peg.6062

2. Pyruvate oximation
   Pyruvate + H+ + Hydroxylamine -> H2O + Pyruvic oxime  (periplasm)
   Genes: none (spontaneous)

3. Pyruvic oxime dioxygenase
   O2 + Pyruvic oxime -> Pyruvate + 2 H+ + Nitrite  (periplasm)
   Genes: 222.273.peg.2420

4. Nitrate reductase (Ubiquinol-8)
   H2O [periplasm] + Nitrite [periplasm] + Ubiquinone-8 [cytosol] <-> Ubiquinol-8 [cytosol] + Nitrate [periplasm]
   Genes: 222.273.peg.2781 and 222.273.peg.2782 and 222.273.peg.2783 and 222.273.peg.2784

5. Nitrate reductase (NADH), EC 1.7.1.1, 1.7.1.2
   H+ + NADH + Nitrate <-> NAD+ + H2O + Nitrite  (cytosol)
   Genes: 222.273.peg.5169 and 222.273.peg.5170

6. Nitrate reductase (NADH), EC 1.7.1.4
   5 H+ + 3 NADPH + Nitrite <-> Ammonium + 3 NADP+ + 2 H2O  (cytosol)
   Genes: 222.273.peg.5166 and 222.273.peg.5167